One subsystem of EMBL GEMs Bifidobacterium asteroides PRL2011, a genome-scale metabolic model of Bifidobacterium asteroides PRL2011: 3 reactions.
The model file names no subsystems; reactions are grouped by the subsystem or pathway that their identifiers have in BiGG, VMH, KEGG or MetaCyc, so a group may be only a fragment of its pathway.

1. Acetylornithine deacetylase, EC 3.5.1.14, 3.5.1.16
   N2-Acetyl-L-ornithine + H2O -> Acetate + L Ornithine  (cytosol)

2. Ornithine carbamoyltransferase, EC 2.1.3.3
   Carbamoyl phosphate + L Ornithine <-> L-Citrulline + H+ + Phosphate  (cytosol)

3. Ornithine transacetylase, EC 2.3.1.35
   N2-Acetyl-L-ornithine + L-Glutamate <-> N-Acetyl-L-glutamate + L Ornithine  (cytosol)

Subsystem: Amino acids and related molecules